A KEGG organism pathway
Organism: Rhizobium croatiense (Prokaryotes > Bacteria > Alphaproteobacteria > Rhizobium)
Genes are placed on KEGG's reference pathway by orthology. The organism may not use every step.

## Reaction sequence 1
(1) Nitrate => Nitrite. Nitrite + Acceptor + H2O <=> Nitrate + Reduced acceptor (R00798, EC 1.7.99.-). Catalysed by assimilatory nitrate reductase catalytic subunit: PYR68_07280.
(2) Nitrite => Ammonia. Ammonia + 3 NAD+ + 2 H2O <=> Nitrite + 3 NADH + 3 H+ (R00787, EC 1.7.1.4). Catalysed by nitrite reductase [NAD(P)H] small subunit: nirD (PYR68_07285); nitrite reductase [NAD(P)H] large subunit: nirB (PYR68_07290). Alternatively: Ammonia + 3 NADP+ + 2 H2O <=> Nitrite + 3 NADPH + 3 H+ (R00789, EC 1.7.1.4). Catalysed by nitrite reductase [NAD(P)H] small subunit: nirD; nitrite reductase [NAD(P)H] large subunit: nirB.

This pathway is Nitrogen cycle - Rhizobium croatiense.
KEGG pathway rct01310
Class: Pathway map

## Modules complete in this genome
Assimilatory nitrate reduction, nitrate => ammonia (M00531)
